Phosphonate and phosphinate metabolism in Brachyspira hyodysenteriae (strain ATCC 49526 / WA1)
Subsystem of Path2Models BMID000000140312, a genome-scale metabolic model of Brachyspira hyodysenteriae (strain ATCC 49526 / WA1). It holds 2 reactions and 2 genes.
The model assigns no subsystems; reactions are grouped by the KEGG pathway of their KEGG reaction, so a group may be only a fragment of its pathway. Arrows are two-way because the pipeline did not curate directions.

1. acetyl-CoA:demethylphosphinothricin N-acetyltransferase, EC 2.3.1.-
   H(+) + CoA + N-acetyl demethylphosphinothricin ⇌ acetyl-CoA(4-) + demethyl-phosphinothricin  (intracellular)
   Genes: BHWA1_00580

2. alpha-D-Ribose-1,2-cyclic-phosphate-5-phosphate + H2O <=> D-Ribose 1,5-bisphosphate, EC 3.1.4.55
   kegg_C20440 + H2O ⇌ alpha-D-ribose 1,5-bisphosphate  (intracellular)
   Genes: BHWA1_00300

Genes: BHWA1_00580, BHWA1_00300